bit25955-sup-0003-suppdata-s3 (SifIngi/adipic_acid_cell_factory_design): Thiamine Metabolism
Organism: an organism or community that the file does not name
14 reactions and 4 genes.

1. 4-amino-5-hydroxymethyl-2-methylpyrimidine synthetase (AHMMPS)
   2 H+ + 5-amino-1-(5-phospho-D-ribosyl)imidazole => Phosphate + 4-Amino-5-hydroxymethyl-2-methylpyrimidine + Glycolaldehyde  (cytoplasm)

2. hydroxymethylpyrimidine kinase (ATP) (HMPK1), EC 2.7.1.49
   ATP + 4-Amino-5-hydroxymethyl-2-methylpyrimidine => H+ + ADP + 4-Amino-2-methyl-5-phosphomethylpyrimidine  (cytoplasm)
   Genes: CTRG_01185

3. phosphomethylpyrimidine kinase (PMPK), EC 2.7.1.49
   ATP + 4-Amino-2-methyl-5-phosphomethylpyrimidine => ADP + 2-Methyl-4-amino-5-hydroxymethylpyrimidine diphosphate  (cytoplasm)
   Genes: CTRG_01185

4. thiamine-phosphate diphosphorylase (TMPPP), EC 2.7.1.50
   H+ + 4-Methyl-5-(2-phosphoethyl)-thiazole + 2-Methyl-4-amino-5-hydroxymethylpyrimidine diphosphate => Diphosphate + Thiamin monophosphate  (cytoplasm)
   Genes: CTRG_02560

5. thiamin phosphatase (THMP), EC 3.1.3.2
   H2O + Thiamin monophosphate => Phosphate + Thiamin  (cytoplasm)

6. thiamine diphosphokinase (TMDPK), EC 2.7.6.2
   ATP + Thiamin => H+ + AMP + Thiamine diphosphate  (cytoplasm)
   Genes: CTRG_03190

7. thiamine-diphosphate kinase (TMDPPK), EC 2.7.6.2
   ATP + Thiamine diphosphate => ADP + Thiamin triphosphate  (cytoplasm)
   Genes: CTRG_03190

8. thiamine-phosphate kinase (TMPKr)
   ATP + Thiamin monophosphate <=> ADP + Thiamine diphosphate  (cytoplasm)

9. thiaminase (TMN), EC 3.5.99.2
   H2O + Thiamin => H+ + 4-Amino-5-hydroxymethyl-2-methylpyrimidine + 4-Methyl-5-(2-hydroxyethyl)-thiazole  (cytoplasm)

10. hydroxyethylthiazole kinase (HETZK), EC 2.7.1.50
   ATP + 4-Methyl-5-(2-hydroxyethyl)-thiazole => H+ + ADP + 4-Methyl-5-(2-phosphoethyl)-thiazole  (cytoplasm)
   Genes: CTRG_02560

11. thiamin diphosphatase, extracellular (THMDPe), EC 3.1.3.2
   2 H2O + Thiamine diphosphate => H+ + 2 Phosphate + Thiamin  (extracellular)
   Genes: CTRG_03175

12. thiamin phosphatase, extracellular (THMPe), EC 3.1.3.2
   H2O + Thiamin monophosphate => Phosphate + Thiamin  (extracellular)
   Genes: CTRG_03175

13. thiazole phosphate synthesis (xylulose 5-phosphate), yeast-specific (THZPSN1_SC)
   H+ + Glycine + L-Cysteine + O-Acetyl-L-homoserine + D-Xylulose 5-phosphate => Pyruvate + 3 H2O + CO2 + 4-Aminobutanoate + Acetate + Ammonium + 4-Methyl-5-(2-phosphoethyl)-thiazole  (cytoplasm)

14. thiazole phosphate synthesis (ribose 5-phosphate), yeast-specifc (THZPSN2_SC)
   H+ + Glycine + alpha-D-Ribose 5-phosphate + L-Cysteine + O-Acetyl-L-homoserine => Pyruvate + 3 H2O + CO2 + 4-Aminobutanoate + Acetate + Ammonium + 4-Methyl-5-(2-phosphoethyl)-thiazole  (cytoplasm)